SRR9205603.asm1 (Gibbons-Lab/2021_microbiome_course_data): Alanine and Aspartate Metabolism
Organism: an organism or community that the file does not name
9 reactions and 15 genes.
The model file names no subsystems; reactions are grouped by the subsystem or pathway that their identifiers have in BiGG, VMH, KEGG or MetaCyc, so a group may be only a fragment of its pathway.

reaction | equation | compartment | EC | gene rule | PMID
ALAR: Alanine racemase | L-Alanine ⇌ D-Alanine | cytosol | 5.1.1.1 | k141_135_17 or k141_84_34 | -
ALATA_L: L-alanine transaminase | 2-Oxoglutarate + L-Alanine ⇌ L-Glutamate + Pyruvate | cytosol | 2.6.1.2 | k141_111_87 or k141_126_10 or k141_86_200 | -
ASPTA: Aspartate transaminase | 2-Oxoglutarate + L-Aspartate ⇌ L-Glutamate + Oxaloacetate | cytosol | 2.6.1.1 | k141_111_87 or k141_126_10 or k141_135_59 or k141_157_37 or k141_86_200 | -
ASNNpp: L-asparaginase | L-Asparagine + H2O → L-Aspartate + Ammonium | periplasm | 3.5.1.1, 3.5.1.38, 3.5.5.4 | k141_37_20 or k141_39_41 | -
ASNN: L-asparaginase | L-Asparagine + H2O → L-Aspartate + Ammonium | cytosol | 3.5.1.1, 3.5.1.38, 3.5.5.4 | k141_140_47 or k141_37_20 or k141_39_41 or k141_86_190 | -
ASNS1: Asparagine synthase (glutamine-hydrolysing) | L-Aspartate + ATP + L-Glutamine + H2O → AMP + L-Asparagine + L-Glutamate + H+ + Diphosphate | cytosol | 6.3.5.4 | k141_112_2 or k141_140_47 | -
ASNS2: Asparagine synthetase | L-Aspartate + ATP + Ammonium → AMP + L-Asparagine + H+ + Diphosphate | cytosol | 6.3.1.1, 6.3.5.4 | k141_112_2 or k141_146_94 or k141_37_20 | -
ASPO1: L-aspartate oxidase | L-Aspartate + H2O + O2 → Hydrogen peroxide + Ammonium + Oxaloacetate | cytosol | 1.4.3.16, 1.4.3.2 | k141_76_29 | -
ASPT: L-aspartase | L-Aspartate → Fumarate + Ammonium | cytosol | 4.3.1.1 | k141_37_18 | -

Genes: k141_135_17, k141_84_34, k141_111_87, k141_126_10, k141_86_200, k141_140_47, k141_37_20, k141_39_41, k141_86_190, k141_112_2, k141_146_94, k141_76_29, k141_37_18, k141_135_59, k141_157_37